Organism: Rattus norvegicus
Category: Metabolic

Summary
A triglyceride (TG, triacylglycerol, TAG, or triacylglyceride) is an ester derived from glycerol and three fatty acids. Triglycerides are the main constituents of body fat in humans and other animals, as well as vegetable fat. They are also present in the blood to enable the bidirectional transference of adipose fat and blood glucose from the liver, and are a major component of human skin oils (Wikipedia). De novo biosynthesis of triglycerides is also known as the phosphatidic acid pathway, and it is mainly associated with the liver and adipose tissue. All membrane-localized enzymes are coloured dark green in the image. First, dihydroxyacetone phosphate (or glycerone phosphate) from glycolysis is used by the cytosolic enzyme glycerol-3-phosphate dehydrogenase [NAD(+)] to synthesize sn-glycerol 3-phosphate. Second, the mitochondrial outer membrane enzyme glycerol-3-phosphate acyltransferase esterifies an acyl-group to the sn-1 position of sn-glycerol 3-phosphate to form 1-acyl-sn-glycerol 3-phosphate (lysophosphatidic acid or LPA). The next three steps are localized to the endoplasmic reticulum membrane. The enzyme 1-acyl-sn-glycerol-3-phosphate acyltransferase converts LPA into phosphatidic acid (1,2-diacyl-sn-glycerol 3-phosphate) by esterifying an acyl-group to the sn-2 position of the glycerol backbone. Next, magnesium-dependent phosphatidate phosphatase catalyzes the conversion of phosphatidic acid into diacylglycerol. Last, the enzyme diacylglycerol O-acyltransferase synthesizes triacylglycerol from diacylglycerol and a fatty acyl-CoA.

Steps
1. NADH + Dihydroxyacetone phosphate + Hydrogen Ion => NAD + Glycerol 3-phosphate; catalyst: Glycerol-3-phosphate dehydrogenase [NAD(+)], cytoplasmic (Gpd1l)
2. Palmitoleyl-CoA + Glycerol 3-phosphate => Coenzyme A + LPA(16:1(9Z)/0:0); catalyst: Glycerol-3-phosphate acyltransferase 2, mitochondrial (Gpat2)
3. Transport: LPA(16:1(9Z)/0:0) [Mitochondrial Outer Membrane] => LPA(16:1(9Z)/0:0) [Endoplasmic Reticulum Membrane]
4. Eicosapentaenoyl-CoA + LPA(16:1(9Z)/0:0) => Coenzyme A + PA(16:1(9Z)/20:5(5Z,8Z,11Z,14Z,17Z)); catalyst: 1-acylglycerol-3-phosphate O-acyltransferase 1
5. Water + PA(16:1(9Z)/20:5(5Z,8Z,11Z,14Z,17Z)) => DG(16:1(9Z)/20:5(5Z,8Z,11Z,14Z,17Z)/0:0) + Phosphate; catalyst: Lipin 2
6. Eicosapentaenoyl-CoA + DG(16:1(9Z)/20:5(5Z,8Z,11Z,14Z,17Z)/0:0) => TG(16:1(9Z)/20:5(5Z,8Z,11Z,14Z,17Z)/20:5(5Z,8Z,11Z,14Z,17Z)) + Coenzyme A; catalyst: Diacylglycerol O-acyltransferase (Dgat1)

Linked pathways
Glycolysis via Dihydroxyacetone phosphate

Proteins
Glycerol-3-phosphate dehydrogenase [NAD(+)] (Gpd1l, D3ZAP9); Glycerol-3-phosphate acyltransferase 2, mitochondrial (Gpat2, D3ZI76); 1-acylglycerol-3-phosphate O-acyltransferase 1; Lipin 2; Diacylglycerol O-acyltransferase 1 (Dgat1, Q9ERM3)

Metabolites
Coenzyme A; DG(16:1(9Z)/20:5(5Z,8Z,11Z,14Z,17Z)/0:0); Dihydroxyacetone phosphate; Eicosapentaenoyl-CoA; Glycerol 3-phosphate; Hydrogen Ion; LPA(16:1(9Z)/0:0); NAD; NADH; PA(16:1(9Z)/20:5(5Z,8Z,11Z,14Z,17Z)); Palmitoleyl-CoA; Phosphate; TG(16:1(9Z)/20:5(5Z,8Z,11Z,14Z,17Z)/20:5(5Z,8Z,11Z,14Z,17Z)); Water

Pathway: De Novo Triacylglycerol Biosynthesis TG(16:1(9Z)/20:5(5Z,8Z,11Z,14Z,17Z)/20:5(5Z,8Z,11Z,14Z,17Z)) (SMP0089757, PW090777)